EMBL GEMs Lactobacillus crispatus ST1: Amino acids and related molecules
Organism: Lactobacillus crispatus ST1
7 reactions and 5 genes.
The model file names no subsystems; reactions are grouped by the subsystem or pathway that their identifiers have in BiGG, VMH, KEGG or MetaCyc, so a group may be only a fragment of its pathway.

1. Tetrahydrodipicolinate acetyltransferase (APATi), EC 2.3.1.-, 2.3.1.89
   Acetyl-CoA + H2O + 2,3,4,5-Tetrahydrodipicolinate => CoA + N Acetyl L 2 amino 6 oxopimelate  (cytosol)
   Genes: WP_013086185.1

2. Acetyl L L diaminopimelate aminotransferase (APTA1i)
   L-Glutamate + N Acetyl L 2 amino 6 oxopimelate => 2-Oxoglutarate + N6 Acetyl LL 2 6 diaminopimelate  (cytosol)
   Genes: WP_013086189.1

3. N6 acetyl LL 2 6 diaminoheptanedioate amidohydrolase (ADPDA)
   H2O + N6 Acetyl LL 2 6 diaminopimelate <=> LL-2,6-Diaminoheptanedioate + Acetate  (cytosol)
   Genes: WP_013086186.1

4. L methionine R oxide reductase  trdrd (METSR_R1)
   Reduced thioredoxin + L methionine R oxide => H2O + L-Methionine + Oxidized thioredoxin  (cytosol)
   Genes: WP_005719441.1

5. L methionine R oxide  H2O2 (METSR_R2)
   Hydrogen peroxide + L-Methionine => H2O + L methionine R oxide  (cytosol)
   Genes: WP_005719441.1

6. L methionine S oxide reductase  H2O2 (METSR_S2)
   Hydrogen peroxide + L-Methionine => H2O + L Methionine S oxide  (cytosol)
   Genes: WP_013086449.1

7. L methionine S oxide reductase  trdrd (METSR_S1), EC 1.8.4.13, 1.8.4.14
   Reduced thioredoxin + L Methionine S oxide => H2O + L-Methionine + Oxidized thioredoxin  (cytosol)
   Genes: WP_013086449.1

Genes: WP_013086186.1, WP_013086185.1, WP_013086189.1, WP_005719441.1, WP_013086449.1